One subsystem of Path2Models BMID000000141767, a genome-scale metabolic model of Thermosipho melanesiensis (strain BI429 / DSM 12029): 1 reaction and 1 gene.
The model assigns no subsystems; reactions are grouped by the KEGG pathway of their KEGG reaction, so a group may be only a fragment of its pathway. Arrows are two-way because the pipeline did not curate directions.

- indole + D-glyceraldehyde 3-phosphate <-> (1S,2R)-1-C-(indol-3-yl)glycerol 3-phosphate(2-) in the intracellular. (1S,2R)-1-C-(indol-3-yl)glycerol 3-phosphate D-glyceraldehyde-3-phosphate-lyase (EC 4.1.2.8, 4.2.1.20), encoded by MetaCyc_GHM1_771_MONOMER.

Subsystem: Benzoxazinoid biosynthesis